Cardiolipin Biosynthesis CL(10:0/13:0/18:2(9Z,11Z)/21:0) (SMP0177103)

Organism: Homo sapiens
Category: Metabolic

Description
Cardiolipin (CL) is an important component of the inner mitochondrial membrane where it constitutes about 20% of the total lipid composition. It is essential for the optimal function of numerous enzymes that are involved in mitochondrial energy metabolism (Wikipedia). Cardiolipin biosynthesis occurs mainly in the mitochondria, but there also exists an alternative synthesis route for CDP-diacylglycerol that takes place in the endoplasmic reticulum. This second route may supplement this pathway. All membrane-localized enzymes are coloured dark green in the image. First, dihydroxyacetone phosphate (or glycerone phosphate) from glycolysis is used by the cytosolic enzyme glycerol-3-phosphate dehydrogenase [NAD(+)] to synthesize sn-glycerol 3-phosphate. Second, the mitochondrial outer membrane enzyme glycerol-3-phosphate acyltransferase esterifies an acyl-group to the sn-1 position of sn-glycerol 3-phosphate to form 1-acyl-sn-glycerol 3-phosphate (lysophosphatidic acid or LPA). Third, the enzyme 1-acyl-sn-glycerol-3-phosphate acyltransferase converts LPA into phosphatidic acid (PA or 1,2-diacyl-sn-glycerol 3-phosphate) by esterifying an acyl-group to the sn-2 position of the glycerol backbone. PA is then transferred to the inner mitochondrial membrane to continue cardiolipin synthesis. Fourth, magnesium-dependent phosphatidate cytidylyltransferase catalyzes the conversion of PA into CDP-diacylglycerol. Fifth, CDP-diacylglycerol--glycerol-3-phosphate 3-phosphatidyltransferase synthesizes phosphatidylglycerophosphate (PGP). Sixth, phosphatidylglycerophosphatase and protein-tyrosine phosphatase dephosphorylates PGP to form phosphatidylglycerol (PG). Last, cardiolipin synthase catalyzes the synthesis of cardiolipin by transferring a phosphatidyl group from a second CDP-diacylglycerol to PG. It requires a divalent metal cation cofactor.

References
PMID 16678169, PMID 21173190, PMID 22409430, PMID 16460752, PMID 24549054, PMID 7772607, PMID 14702039, PMID 17974005